# Cardiolipin Biosynthesis CL(10:0/11:0/15:0/16:0) (SMP0175993, PW177685)

Organism: Homo sapiens
Category: Metabolite Pathway / Metabolic

## Reactions among these elements
1. Dihydroxyacetone phosphate + NADH => Glycerol 3-phosphate + NAD; catalysed by Glycerol-3-phosphate dehydrogenase [NAD(+)], cytoplasmic (GPD1)
2. Decanoyl-CoA + Glycerol 3-phosphate => Coenzyme A + LysoPA(10:0/0:0); catalysed by Glycerol-3-phosphate acyltransferase (GPAM), glycerol-3-phosphate acyltransferase

## Proteins
Glycerol-3-phosphate dehydrogenase [NAD(+)], cytoplasmic (GPD1, P21695); 1-Acyl-sn-glycerol-3-phosphate acyltransferase epsilon (AGPAT5, Q9NUQ2); Phosphatidate cytidylyltransferase 2 (CDS2, O95674); CDP-diacylglycerol--glycerol-3-phosphate 3-phosphatidyltransferase, mitochondrial (PGS1, Q32NB8); Phosphatidylglycerophosphatase and protein-tyrosine phosphatase 1 (PTPMT1, Q8WUK0); Cardiolipin synthase (CRLS1, Q9UJA2); Glycerol-3-phosphate acyltransferase

## Genes in the diagram
GPAM

## Metabolites
CDP-DG(15:0/16:0); Coenzyme A; Cytidine monophosphate; Cytidine triphosphate; Decanoyl-CoA; Dihydroxyacetone phosphate; Glycerol 3-phosphate; Hydrogen Ion; LysoPA(10:0/0:0); NAD; NADH; PG(16:0/16:0); Phosphate; Pyrophosphate; Undecanoyl-CoA; Water

## Description
Cardiolipin (CL) is an important component of the inner mitochondrial membrane where it constitutes about 20% of the total lipid composition. It is essential for the optimal function of numerous enzymes that are involved in mitochondrial energy metabolism (Wikipedia). Cardiolipin biosynthesis occurs mainly in the mitochondria, but there also exists an alternative synthesis route for CDP-diacylglycerol that takes place in the endoplasmic reticulum. This second route may supplement this pathway. All membrane-localized enzymes are coloured dark green in the image. First, dihydroxyacetone phosphate (or glycerone phosphate) from glycolysis is used by the cytosolic enzyme glycerol-3-phosphate dehydrogenase [NAD(+)] to synthesize sn-glycerol 3-phosphate. Second, the mitochondrial outer membrane enzyme glycerol-3-phosphate acyltransferase esterifies an acyl-group to the sn-1 position of sn-glycerol 3-phosphate to form 1-acyl-sn-glycerol 3-phosphate (lysophosphatidic acid or LPA). Third, the enzyme 1-acyl-sn-glycerol-3-phosphate acyltransferase converts LPA into phosphatidic acid (PA or 1,2-diacyl-sn-glycerol 3-phosphate) by esterifying an acyl-group to the sn-2 position of the glycerol backbone. PA is then transferred to the inner mitochondrial membrane to continue cardiolipin synthesis. Fourth, magnesium-dependent phosphatidate cytidylyltransferase catalyzes the conversion of PA into CDP-diacylglycerol. Fifth, CDP-diacylglycerol--glycerol-3-phosphate 3-phosphatidyltransferase synthesizes phosphatidylglycerophosphate (PGP). Sixth, phosphatidylglycerophosphatase and protein-tyrosine phosphatase dephosphorylates PGP to form phosphatidylglycerol (PG). Last, cardiolipin synthase catalyzes the synthesis of cardiolipin by transferring a phosphatidyl group from a second CDP-diacylglycerol to PG. It requires a divalent metal cation cofactor.

## References
PMID 16678169, PMID 21173190, PMID 22409430, PMID 18238778, PMID 16460752, PMID 24549054, PMID 7772607, PMID 14702039, PMID 17974005